Reactions with no subsystem in an organism or community that the file does not name (part 59 of 106)
Subsystem of modelKMX_Amylase (edkerk/pcSecYeastSpecies), a genome-scale metabolic model of an organism or community that the file does not name. It holds 17128 reactions and 738 genes.

13197. Biding of KLMA_40126-SRPC-SRC to the translocator SEC61C alternative SRCPC and SRC dissociation
   2 H2O + 2 GTP + KLMA 40126 translocate 2 -> H+ + 2 phosphate + 2 GDP + KLMA 40126 translocate 3  (cytoplasm)

13198. KLMA_40133 folding into c
   KLMA 40133 peptide -> KLMA 40133 folding  (cytoplasm)

13199. KLMA_40133 Misfolding
   KLMA 40133 folding -> KLMA 40133 misfolding  (cytoplasm)

13200. KLMA_40133 Misfolding
   KLMA 40133 misfolding -> KLMA 40133 subunit  (cytoplasm)

13201. r_KLMA_40133_subunit_degradation
   1012 ATP + 1012 H2O + KLMA 40133 subunit -> 1012 H+ + 1012 ADP + 1012 phosphate + 65 L-glycine + 75 L-serine + 35 L-glutamate + 29 L-glutamine + 63 L-aspartate + 72 L-alanine + 27 L-asparagine + 37 L-arginine + 43 L-threonine + 18 L-cysteine + 9 L-tryptophan + 23 L-methionine + 64 L-leucine + 51 L-valine + 40 L-isoleucine + 39 L-lysine + 29 L-proline + 17 L-histidine + 25 L-phenylalanine + 19 L-tyrosine  (cytoplasm)

13202. KLMA_40147_Post_translation_PSTA_sec_RAC_complex
   KLMA 40147 peptide -> KLMA 40147 translocate 1  (cytoplasm)

13203. KLMA_40147_Post_translation_PSTA_sec_Ssa1_Ydj1_Snl1_complex
   ATP + H2O + KLMA 40147 translocate 1 -> H+ + ADP + phosphate + KLMA 40147 translocate 2  (cytoplasm)

13204. KLMA_40147_Post_translation_PSTA_sec_SEC61SEC63C_complex
   KLMA 40147 translocate 2 -> KLMA 40147 translocate 3  (cytoplasm)

13205. KLMA_40148 folding into c
   KLMA 40148 peptide -> KLMA 40148 folding  (cytoplasm)

13206. KLMA_40148 Misfolding
   KLMA 40148 folding -> KLMA 40148 misfolding  (cytoplasm)

13207. KLMA_40148 Misfolding
   KLMA 40148 misfolding -> KLMA 40148 subunit  (cytoplasm)

13208. r_KLMA_40148_subunit_degradation
   526 ATP + 526 H2O + KLMA 40148 subunit -> 526 H+ + 526 ADP + 526 phosphate + 31 L-glycine + 26 L-serine + 36 L-glutamate + 18 L-glutamine + 18 L-aspartate + 33 L-alanine + 6 L-asparagine + 33 L-arginine + 13 L-threonine + 8 L-cysteine + 5 L-tryptophan + 13 L-methionine + 41 L-leucine + 27 L-valine + 26 L-isoleucine + 23 L-lysine + 16 L-proline + 10 L-histidine + 6 L-phenylalanine + 17 L-tyrosine  (cytoplasm)

13209. KLMA_40152_Post_translation_PSTB_sec_Sgt2_Get4_Get5_complex
   KLMA 40152 peptide -> KLMA 40152 translocate 1  (cytoplasm)

13210. KLMA_40152_Post_translation_PSTB_sec_Get3_complex
   ATP + H2O + KLMA 40152 translocate 1 -> H+ + ADP + phosphate + KLMA 40152 translocate 2  (cytoplasm)

13211. KLMA_40153 folding into c
   KLMA 40153 peptide -> KLMA 40153 folding  (cytoplasm)

13212. KLMA_40153 Misfolding
   KLMA 40153 folding -> KLMA 40153 misfolding  (cytoplasm)

13213. KLMA_40153 Misfolding
   KLMA 40153 misfolding -> KLMA 40153 subunit  (cytoplasm)

13214. r_KLMA_40153_subunit_degradation
   655 ATP + 655 H2O + KLMA 40153 subunit -> 655 H+ + 655 ADP + 655 phosphate + 36 L-glycine + 39 L-serine + 34 L-glutamate + 18 L-glutamine + 25 L-aspartate + 25 L-alanine + 23 L-asparagine + 22 L-arginine + 23 L-threonine + 5 L-cysteine + 8 L-tryptophan + 3 L-methionine + 44 L-leucine + 41 L-valine + 25 L-isoleucine + 41 L-lysine + 37 L-proline + 11 L-histidine + 25 L-phenylalanine + 20 L-tyrosine  (cytoplasm)

13215. KLMA_40161 folding into c
   KLMA 40161 peptide -> KLMA 40161 folding  (cytoplasm)

13216. KLMA_40161 Misfolding
   KLMA 40161 folding -> KLMA 40161 misfolding  (cytoplasm)

13217. KLMA_40161 Misfolding
   KLMA 40161 misfolding -> KLMA 40161 subunit  (cytoplasm)

13218. r_KLMA_40161_subunit_degradation
   2054 ATP + 2054 H2O + KLMA 40161 subunit -> 2054 H+ + 2054 ADP + 2054 phosphate + 110 L-glycine + 115 L-serine + 107 L-glutamate + 40 L-glutamine + 80 L-aspartate + 110 L-alanine + 77 L-asparagine + 60 L-arginine + 112 L-threonine + 18 L-cysteine + 17 L-tryptophan + 27 L-methionine + 145 L-leucine + 122 L-valine + 115 L-isoleucine + 113 L-lysine + 67 L-proline + 42 L-histidine + 60 L-phenylalanine + 44 L-tyrosine  (cytoplasm)

13219. KLMA_40163 folding into c
   KLMA 40163 peptide -> KLMA 40163 folding  (cytoplasm)

13220. KLMA_40163 Misfolding
   KLMA 40163 folding -> KLMA 40163 misfolding  (cytoplasm)

13221. KLMA_40163 Misfolding
   KLMA 40163 misfolding -> KLMA 40163 subunit  (cytoplasm)

13222. r_KLMA_40163_subunit_degradation
   449 ATP + 449 H2O + KLMA 40163 subunit -> 449 H+ + 449 ADP + 449 phosphate + 22 L-glycine + 21 L-serine + 19 L-glutamate + 12 L-glutamine + 15 L-aspartate + 25 L-alanine + 14 L-asparagine + 11 L-arginine + 21 L-threonine + 2 L-cysteine + 5 L-tryptophan + 9 L-methionine + 32 L-leucine + 28 L-valine + 23 L-isoleucine + 29 L-lysine + 13 L-proline + 5 L-histidine + 16 L-phenylalanine + 25 L-tyrosine  (cytoplasm)

13223. KLMA_40176 signal peptide recognition
   KLMA 40176 peptide -> KLMA 40176 translocate 1  (cytoplasm)

13224. KLMA_40176 signal peptide recognition
   KLMA 40176 translocate 1 -> KLMA 40176 translocate 2  (cytoplasm)

13225. Biding of KLMA_40176-SRPC-SRC to the translocator SEC61C SRCPC and SRC dissociation
   2 H2O + 2 GTP + KLMA 40176 translocate 2 -> H+ + 2 phosphate + 2 GDP + KLMA 40176 translocate 3  (cytoplasm)

13226. Biding of KLMA_40176-SRPC-SRC to the translocator SEC61C alternative SRCPC and SRC dissociation
   2 H2O + 2 GTP + KLMA 40176 translocate 2 -> H+ + 2 phosphate + 2 GDP + KLMA 40176 translocate 3  (cytoplasm)

13227. KLMA_40179 signal peptide recognition
   KLMA 40179 peptide -> KLMA 40179 translocate 1  (cytoplasm)

13228. KLMA_40179 signal peptide recognition
   KLMA 40179 translocate 1 -> KLMA 40179 translocate 2  (cytoplasm)

13229. Biding of KLMA_40179-SRPC-SRC to the translocator SEC61C SRCPC and SRC dissociation
   2 H2O + 2 GTP + KLMA 40179 translocate 2 -> H+ + 2 phosphate + 2 GDP + KLMA 40179 translocate 3  (cytoplasm)

13230. Biding of KLMA_40179-SRPC-SRC to the translocator SEC61C alternative SRCPC and SRC dissociation
   2 H2O + 2 GTP + KLMA 40179 translocate 2 -> H+ + 2 phosphate + 2 GDP + KLMA 40179 translocate 3  (cytoplasm)

13231. KLMA_40191 folding into c
   KLMA 40191 peptide -> KLMA 40191 folding  (cytoplasm)

13232. KLMA_40191 Misfolding
   KLMA 40191 folding -> KLMA 40191 misfolding  (cytoplasm)

13233. KLMA_40191 Misfolding
   KLMA 40191 misfolding -> KLMA 40191 subunit  (cytoplasm)

13234. r_KLMA_40191_subunit_degradation
   1045 ATP + 1045 H2O + KLMA 40191 subunit -> 1045 H+ + 1045 ADP + 1045 phosphate + 46 L-glycine + 50 L-serine + 72 L-glutamate + 18 L-glutamine + 47 L-aspartate + 44 L-alanine + 37 L-asparagine + 44 L-arginine + 44 L-threonine + 9 L-cysteine + 10 L-tryptophan + 13 L-methionine + 61 L-leucine + 59 L-valine + 43 L-isoleucine + 77 L-lysine + 47 L-proline + 16 L-histidine + 34 L-phenylalanine + 34 L-tyrosine  (cytoplasm)

13235. KLMA_40194 folding into c
   KLMA 40194 peptide -> KLMA 40194 folding  (cytoplasm)

13236. KLMA_40194 Misfolding
   KLMA 40194 folding -> KLMA 40194 misfolding  (cytoplasm)

13237. KLMA_40194 Misfolding
   KLMA 40194 misfolding -> KLMA 40194 subunit  (cytoplasm)

13238. r_KLMA_40194_subunit_degradation
   765 ATP + 765 H2O + KLMA 40194 subunit -> 765 H+ + 765 ADP + 765 phosphate + 40 L-glycine + 53 L-serine + 28 L-glutamate + 12 L-glutamine + 49 L-aspartate + 38 L-alanine + 31 L-asparagine + 23 L-arginine + 31 L-threonine + 10 L-cysteine + 3 L-tryptophan + 11 L-methionine + 59 L-leucine + 45 L-valine + 33 L-isoleucine + 40 L-lysine + 34 L-proline + 12 L-histidine + 17 L-phenylalanine + 21 L-tyrosine  (cytoplasm)

13239. KLMA_40198 folding into c
   KLMA 40198 peptide -> KLMA 40198 folding  (cytoplasm)

13240. KLMA_40198 Misfolding
   KLMA 40198 folding -> KLMA 40198 misfolding  (cytoplasm)

13241. KLMA_40198 Misfolding
   KLMA 40198 misfolding -> KLMA 40198 subunit  (cytoplasm)

13242. r_KLMA_40198_subunit_degradation
   613 ATP + 613 H2O + KLMA 40198 subunit -> 613 H+ + 613 ADP + 613 phosphate + 32 L-glycine + 33 L-serine + 30 L-glutamate + 18 L-glutamine + 29 L-aspartate + 43 L-alanine + 21 L-asparagine + 18 L-arginine + 16 L-threonine + 7 L-cysteine + 8 L-tryptophan + 6 L-methionine + 41 L-leucine + 29 L-valine + 25 L-isoleucine + 38 L-lysine + 27 L-proline + 8 L-histidine + 23 L-phenylalanine + 21 L-tyrosine  (cytoplasm)

13243. KLMA_40217 signal peptide recognition
   KLMA 40217 peptide -> KLMA 40217 translocate 1  (cytoplasm)

13244. KLMA_40217 signal peptide recognition
   KLMA 40217 translocate 1 -> KLMA 40217 translocate 2  (cytoplasm)

13245. Biding of KLMA_40217-SRPC-SRC to the translocator SEC61C SRCPC and SRC dissociation
   2 H2O + 2 GTP + KLMA 40217 translocate 2 -> H+ + 2 phosphate + 2 GDP + KLMA 40217 translocate 3  (cytoplasm)

13246. Biding of KLMA_40217-SRPC-SRC to the translocator SEC61C alternative SRCPC and SRC dissociation
   2 H2O + 2 GTP + KLMA 40217 translocate 2 -> H+ + 2 phosphate + 2 GDP + KLMA 40217 translocate 3  (cytoplasm)

13247. KLMA_40218 folding into c
   KLMA 40218 peptide -> KLMA 40218 folding  (cytoplasm)

13248. KLMA_40218 Misfolding
   KLMA 40218 folding -> KLMA 40218 misfolding  (cytoplasm)

13249. KLMA_40218 Misfolding
   KLMA 40218 misfolding -> KLMA 40218 subunit  (cytoplasm)

13250. r_KLMA_40218_subunit_degradation
   427 ATP + 427 H2O + KLMA 40218 subunit -> 427 H+ + 427 ADP + 427 phosphate + 28 L-glycine + 22 L-serine + 15 L-glutamate + 5 L-glutamine + 24 L-aspartate + 33 L-alanine + 12 L-asparagine + 8 L-arginine + 23 L-threonine + 2 L-cysteine + 3 L-tryptophan + 6 L-methionine + 19 L-leucine + 38 L-valine + 23 L-isoleucine + 30 L-lysine + 11 L-proline + 7 L-histidine + 11 L-phenylalanine + 10 L-tyrosine  (cytoplasm)

13251. KLMA_40220 folding into c
   KLMA 40220 peptide -> KLMA 40220 folding  (cytoplasm)

13252. KLMA_40220 Misfolding
   KLMA 40220 folding -> KLMA 40220 misfolding  (cytoplasm)

13253. KLMA_40220 Misfolding
   KLMA 40220 misfolding -> KLMA 40220 subunit  (cytoplasm)

13254. r_KLMA_40220_subunit_degradation
   452 ATP + 452 H2O + KLMA 40220 subunit -> 452 H+ + 452 ADP + 452 phosphate + 42 L-glycine + 22 L-serine + 19 L-glutamate + 9 L-glutamine + 20 L-aspartate + 31 L-alanine + 13 L-asparagine + 6 L-arginine + 15 L-threonine + 9 L-cysteine + 5 L-tryptophan + 7 L-methionine + 26 L-leucine + 35 L-valine + 21 L-isoleucine + 28 L-lysine + 12 L-proline + 8 L-histidine + 9 L-phenylalanine + 12 L-tyrosine  (cytoplasm)

13255. KLMA_40225 folding into c
   KLMA 40225 peptide -> KLMA 40225 folding  (cytoplasm)

13256. KLMA_40225 Misfolding
   KLMA 40225 folding -> KLMA 40225 misfolding  (cytoplasm)

13257. KLMA_40225 Misfolding
   KLMA 40225 misfolding -> KLMA 40225 subunit  (cytoplasm)

13258. r_KLMA_40225_subunit_degradation
   323 ATP + 323 H2O + KLMA 40225 subunit -> 323 H+ + 323 ADP + 323 phosphate + 16 L-glycine + 13 L-serine + 18 L-glutamate + 3 L-glutamine + 20 L-aspartate + 10 L-alanine + 6 L-asparagine + 8 L-arginine + 14 L-threonine + 4 L-cysteine + 6 L-tryptophan + 9 L-methionine + 30 L-leucine + 21 L-valine + 15 L-isoleucine + 23 L-lysine + 16 L-proline + 4 L-histidine + 7 L-phenylalanine + 7 L-tyrosine  (cytoplasm)

13259. KLMA_40231 folding into c
   KLMA 40231 peptide -> KLMA 40231 folding  (cytoplasm)

13260. KLMA_40231 Misfolding
   KLMA 40231 folding -> KLMA 40231 misfolding  (cytoplasm)

13261. KLMA_40231 Misfolding
   KLMA 40231 misfolding -> KLMA 40231 subunit  (cytoplasm)

13262. r_KLMA_40231_subunit_degradation
   2141 ATP + 2141 H2O + KLMA 40231 subunit -> 2141 H+ + 2141 ADP + 2141 phosphate + 78 L-glycine + 146 L-serine + 114 L-glutamate + 73 L-glutamine + 107 L-aspartate + 80 L-alanine + 114 L-asparagine + 93 L-arginine + 78 L-threonine + 13 L-cysteine + 27 L-tryptophan + 46 L-methionine + 132 L-leucine + 95 L-valine + 96 L-isoleucine + 113 L-lysine + 68 L-proline + 55 L-histidine + 62 L-phenylalanine + 58 L-tyrosine  (cytoplasm)

13263. KLMA_40244_Post_translation_PSTA_sec_RAC_complex
   KLMA 40244 peptide -> KLMA 40244 translocate 1  (cytoplasm)

13264. KLMA_40244_Post_translation_PSTA_sec_Ssa1_Ydj1_Snl1_complex
   ATP + H2O + KLMA 40244 translocate 1 -> H+ + ADP + phosphate + KLMA 40244 translocate 2  (cytoplasm)

13265. KLMA_40244_Post_translation_PSTA_sec_SEC61SEC63C_complex
   KLMA 40244 translocate 2 -> KLMA 40244 translocate 3  (cytoplasm)

13266. KLMA_40245_Post_translation_PSTA_sec_RAC_complex
   KLMA 40245 peptide -> KLMA 40245 translocate 1  (cytoplasm)

13267. KLMA_40245_Post_translation_PSTA_sec_Ssa1_Ydj1_Snl1_complex
   ATP + H2O + KLMA 40245 translocate 1 -> H+ + ADP + phosphate + KLMA 40245 translocate 2  (cytoplasm)

13268. KLMA_40245_Post_translation_PSTA_sec_SEC61SEC63C_complex
   KLMA 40245 translocate 2 -> KLMA 40245 translocate 3  (cytoplasm)

13269. KLMA_40257 signal peptide recognition
   KLMA 40257 peptide -> KLMA 40257 translocate 1  (cytoplasm)

13270. KLMA_40257 signal peptide recognition
   KLMA 40257 translocate 1 -> KLMA 40257 translocate 2  (cytoplasm)

13271. Biding of KLMA_40257-SRPC-SRC to the translocator SEC61C SRCPC and SRC dissociation
   2 H2O + 2 GTP + KLMA 40257 translocate 2 -> H+ + 2 phosphate + 2 GDP + KLMA 40257 translocate 3  (cytoplasm)

13272. Biding of KLMA_40257-SRPC-SRC to the translocator SEC61C alternative SRCPC and SRC dissociation
   2 H2O + 2 GTP + KLMA 40257 translocate 2 -> H+ + 2 phosphate + 2 GDP + KLMA 40257 translocate 3  (cytoplasm)

13273. KLMA_40266_Post_translation_PSTA_sec_RAC_complex
   KLMA 40266 peptide -> KLMA 40266 translocate 1  (cytoplasm)

13274. KLMA_40266_Post_translation_PSTA_sec_Ssa1_Ydj1_Snl1_complex
   ATP + H2O + KLMA 40266 translocate 1 -> H+ + ADP + phosphate + KLMA 40266 translocate 2  (cytoplasm)

13275. KLMA_40266_Post_translation_PSTA_sec_SEC61SEC63C_complex
   KLMA 40266 translocate 2 -> KLMA 40266 translocate 3  (cytoplasm)

13276. KLMA_40267 signal peptide recognition
   KLMA 40267 peptide -> KLMA 40267 translocate 1  (cytoplasm)

13277. KLMA_40267 signal peptide recognition
   KLMA 40267 translocate 1 -> KLMA 40267 translocate 2  (cytoplasm)

13278. Biding of KLMA_40267-SRPC-SRC to the translocator SEC61C SRCPC and SRC dissociation
   2 H2O + 2 GTP + KLMA 40267 translocate 2 -> H+ + 2 phosphate + 2 GDP + KLMA 40267 translocate 3  (cytoplasm)

13279. Biding of KLMA_40267-SRPC-SRC to the translocator SEC61C alternative SRCPC and SRC dissociation
   2 H2O + 2 GTP + KLMA 40267 translocate 2 -> H+ + 2 phosphate + 2 GDP + KLMA 40267 translocate 3  (cytoplasm)

13280. KLMA_40268 folding into c
   KLMA 40268 peptide -> KLMA 40268 folding  (cytoplasm)

13281. KLMA_40268 Misfolding
   KLMA 40268 folding -> KLMA 40268 misfolding  (cytoplasm)

13282. KLMA_40268 Misfolding
   KLMA 40268 misfolding -> KLMA 40268 subunit  (cytoplasm)

13283. r_KLMA_40268_subunit_degradation
   280 ATP + 280 H2O + KLMA 40268 subunit -> 280 H+ + 280 ADP + 280 phosphate + 10 L-glycine + 13 L-serine + 14 L-glutamate + 7 L-glutamine + 19 L-aspartate + 14 L-alanine + 11 L-asparagine + 6 L-arginine + 11 L-threonine + 3 L-cysteine + 5 L-tryptophan + 5 L-methionine + 20 L-leucine + 15 L-valine + 14 L-isoleucine + 17 L-lysine + 11 L-proline + 7 L-histidine + 8 L-phenylalanine + 7 L-tyrosine  (cytoplasm)

13284. KLMA_40290 folding into c
   KLMA 40290 peptide -> KLMA 40290 folding  (cytoplasm)

13285. KLMA_40290 Misfolding
   KLMA 40290 folding -> KLMA 40290 misfolding  (cytoplasm)

13286. KLMA_40290 Misfolding
   KLMA 40290 misfolding -> KLMA 40290 subunit  (cytoplasm)

13287. r_KLMA_40290_subunit_degradation
   388 ATP + 388 H2O + KLMA 40290 subunit -> 388 H+ + 388 ADP + 388 phosphate + 17 L-glycine + 17 L-serine + 34 L-glutamate + 10 L-glutamine + 18 L-aspartate + 18 L-alanine + 6 L-asparagine + 14 L-arginine + 18 L-threonine + 6 L-cysteine + 4 L-tryptophan + 7 L-methionine + 33 L-leucine + 21 L-valine + 19 L-isoleucine + 18 L-lysine + 10 L-proline + 6 L-histidine + 11 L-phenylalanine + 13 L-tyrosine  (cytoplasm)

13288. KLMA_40301 folding into c
   KLMA 40301 peptide -> KLMA 40301 folding  (cytoplasm)

13289. KLMA_40301 Misfolding
   KLMA 40301 folding -> KLMA 40301 misfolding  (cytoplasm)

13290. KLMA_40301 Misfolding
   KLMA 40301 misfolding -> KLMA 40301 subunit  (cytoplasm)

13291. r_KLMA_40301_subunit_degradation
   228 ATP + 228 H2O + KLMA 40301 subunit -> 228 H+ + 228 ADP + 228 phosphate + 13 L-glycine + 10 L-serine + 14 L-glutamate + 10 L-glutamine + 11 L-aspartate + 13 L-alanine + 8 L-asparagine + L-arginine + 12 L-threonine + 7 L-cysteine + 3 L-tryptophan + 2 L-methionine + 16 L-leucine + 13 L-valine + 11 L-isoleucine + 11 L-lysine + 4 L-proline + 5 L-histidine + 7 L-phenylalanine + 6 L-tyrosine  (cytoplasm)

13292. KLMA_40309 signal peptide recognition
   KLMA 40309 peptide -> KLMA 40309 translocate 1  (cytoplasm)

13293. KLMA_40309 signal peptide recognition
   KLMA 40309 translocate 1 -> KLMA 40309 translocate 2  (cytoplasm)

13294. Biding of KLMA_40309-SRPC-SRC to the translocator SEC61C SRCPC and SRC dissociation
   2 H2O + 2 GTP + KLMA 40309 translocate 2 -> H+ + 2 phosphate + 2 GDP + KLMA 40309 translocate 3  (cytoplasm)

13295. Biding of KLMA_40309-SRPC-SRC to the translocator SEC61C alternative SRCPC and SRC dissociation
   2 H2O + 2 GTP + KLMA 40309 translocate 2 -> H+ + 2 phosphate + 2 GDP + KLMA 40309 translocate 3  (cytoplasm)

13296. KLMA_40310 folding into c
   KLMA 40310 peptide -> KLMA 40310 folding  (cytoplasm)

13297. KLMA_40310 Misfolding
   KLMA 40310 folding -> KLMA 40310 misfolding  (cytoplasm)

13298. KLMA_40310 Misfolding
   KLMA 40310 misfolding -> KLMA 40310 subunit  (cytoplasm)

13299. r_KLMA_40310_subunit_degradation
   436 ATP + 436 H2O + KLMA 40310 subunit -> 436 H+ + 436 ADP + 436 phosphate + 28 L-glycine + 22 L-serine + 29 L-glutamate + 12 L-glutamine + 19 L-aspartate + 19 L-alanine + 17 L-asparagine + 18 L-arginine + 14 L-threonine + 8 L-cysteine + 3 L-tryptophan + 7 L-methionine + 35 L-leucine + 23 L-valine + 19 L-isoleucine + 18 L-lysine + 13 L-proline + 5 L-histidine + 10 L-phenylalanine + 18 L-tyrosine  (cytoplasm)

13300. KLMA_40337 signal peptide recognition
   KLMA 40337 peptide -> KLMA 40337 translocate 1  (cytoplasm)

13301. KLMA_40337 signal peptide recognition
   KLMA 40337 translocate 1 -> KLMA 40337 translocate 2  (cytoplasm)

13302. Biding of KLMA_40337-SRPC-SRC to the translocator SEC61C SRCPC and SRC dissociation
   2 H2O + 2 GTP + KLMA 40337 translocate 2 -> H+ + 2 phosphate + 2 GDP + KLMA 40337 translocate 3  (cytoplasm)

13303. Biding of KLMA_40337-SRPC-SRC to the translocator SEC61C alternative SRCPC and SRC dissociation
   2 H2O + 2 GTP + KLMA 40337 translocate 2 -> H+ + 2 phosphate + 2 GDP + KLMA 40337 translocate 3  (cytoplasm)

13304. KLMA_40338 folding into c
   KLMA 40338 peptide -> KLMA 40338 folding  (cytoplasm)

13305. KLMA_40338 Misfolding
   KLMA 40338 folding -> KLMA 40338 misfolding  (cytoplasm)

13306. KLMA_40338 Misfolding
   KLMA 40338 misfolding -> KLMA 40338 subunit  (cytoplasm)

13307. r_KLMA_40338_subunit_degradation
   386 ATP + 386 H2O + KLMA 40338 subunit -> 386 H+ + 386 ADP + 386 phosphate + 21 L-glycine + 25 L-serine + 20 L-glutamate + 8 L-glutamine + 19 L-aspartate + 22 L-alanine + 7 L-asparagine + 13 L-arginine + 16 L-threonine + 5 L-cysteine + L-tryptophan + 10 L-methionine + 27 L-leucine + 27 L-valine + 24 L-isoleucine + 24 L-lysine + 12 L-proline + 3 L-histidine + 8 L-phenylalanine + 6 L-tyrosine  (cytoplasm)

13308. KLMA_40342 folding into c
   KLMA 40342 peptide -> KLMA 40342 folding  (cytoplasm)

13309. KLMA_40342 Misfolding
   KLMA 40342 folding -> KLMA 40342 misfolding  (cytoplasm)

13310. KLMA_40342 Misfolding
   KLMA 40342 misfolding -> KLMA 40342 subunit  (cytoplasm)

13311. r_KLMA_40342_subunit_degradation
   678 ATP + 678 H2O + KLMA 40342 subunit -> 678 H+ + 678 ADP + 678 phosphate + 27 L-glycine + 38 L-serine + 36 L-glutamate + 19 L-glutamine + 28 L-aspartate + 42 L-alanine + 27 L-asparagine + 15 L-arginine + 35 L-threonine + 7 L-cysteine + 2 L-tryptophan + 14 L-methionine + 49 L-leucine + 46 L-valine + 43 L-isoleucine + 37 L-lysine + 18 L-proline + 9 L-histidine + 16 L-phenylalanine + 15 L-tyrosine  (cytoplasm)

13312. KLMA_40343 signal peptide recognition
   KLMA 40343 peptide -> KLMA 40343 translocate 1  (cytoplasm)

13313. KLMA_40343 signal peptide recognition
   KLMA 40343 translocate 1 -> KLMA 40343 translocate 2  (cytoplasm)

13314. Biding of KLMA_40343-SRPC-SRC to the translocator SEC61C SRCPC and SRC dissociation
   2 H2O + 2 GTP + KLMA 40343 translocate 2 -> H+ + 2 phosphate + 2 GDP + KLMA 40343 translocate 3  (cytoplasm)

13315. Biding of KLMA_40343-SRPC-SRC to the translocator SEC61C alternative SRCPC and SRC dissociation
   2 H2O + 2 GTP + KLMA 40343 translocate 2 -> H+ + 2 phosphate + 2 GDP + KLMA 40343 translocate 3  (cytoplasm)

13316. KLMA_40359 signal peptide recognition
   KLMA 40359 peptide -> KLMA 40359 translocate 1  (cytoplasm)

13317. KLMA_40359 signal peptide recognition
   KLMA 40359 translocate 1 -> KLMA 40359 translocate 2  (cytoplasm)

13318. Biding of KLMA_40359-SRPC-SRC to the translocator SEC61C SRCPC and SRC dissociation
   2 H2O + 2 GTP + KLMA 40359 translocate 2 -> H+ + 2 phosphate + 2 GDP + KLMA 40359 translocate 3  (cytoplasm)

13319. Biding of KLMA_40359-SRPC-SRC to the translocator SEC61C alternative SRCPC and SRC dissociation
   2 H2O + 2 GTP + KLMA 40359 translocate 2 -> H+ + 2 phosphate + 2 GDP + KLMA 40359 translocate 3  (cytoplasm)

13320. KLMA_40361 signal peptide recognition
   KLMA 40361 peptide -> KLMA 40361 translocate 1  (cytoplasm)

13321. KLMA_40361 signal peptide recognition
   KLMA 40361 translocate 1 -> KLMA 40361 translocate 2  (cytoplasm)

13322. Biding of KLMA_40361-SRPC-SRC to the translocator SEC61C SRCPC and SRC dissociation
   2 H2O + 2 GTP + KLMA 40361 translocate 2 -> H+ + 2 phosphate + 2 GDP + KLMA 40361 translocate 3  (cytoplasm)

13323. Biding of KLMA_40361-SRPC-SRC to the translocator SEC61C alternative SRCPC and SRC dissociation
   2 H2O + 2 GTP + KLMA 40361 translocate 2 -> H+ + 2 phosphate + 2 GDP + KLMA 40361 translocate 3  (cytoplasm)

13324. KLMA_40362 folding into c
   KLMA 40362 peptide -> KLMA 40362 folding  (cytoplasm)

13325. KLMA_40362 Misfolding
   KLMA 40362 folding -> KLMA 40362 misfolding  (cytoplasm)

13326. KLMA_40362 Misfolding
   KLMA 40362 misfolding -> KLMA 40362 subunit  (cytoplasm)

13327. r_KLMA_40362_subunit_degradation
   2380 ATP + 2380 H2O + KLMA 40362 subunit -> 2380 H+ + 2380 ADP + 2380 phosphate + 149 L-glycine + 114 L-serine + 138 L-glutamate + 46 L-glutamine + 109 L-aspartate + 137 L-alanine + 74 L-asparagine + 76 L-arginine + 99 L-threonine + 26 L-cysteine + 23 L-tryptophan + 26 L-methionine + 154 L-leucine + 143 L-valine + 118 L-isoleucine + 131 L-lysine + 99 L-proline + 25 L-histidine + 77 L-phenylalanine + 68 L-tyrosine  (cytoplasm)

13328. KLMA_40365 folding into c
   KLMA 40365 peptide -> KLMA 40365 folding  (cytoplasm)

13329. KLMA_40365 Misfolding
   KLMA 40365 folding -> KLMA 40365 misfolding  (cytoplasm)

13330. KLMA_40365 Misfolding
   KLMA 40365 misfolding -> KLMA 40365 subunit  (cytoplasm)

13331. r_KLMA_40365_subunit_degradation
   393 ATP + 393 H2O + KLMA 40365 subunit -> 393 H+ + 393 ADP + 393 phosphate + 27 L-glycine + 26 L-serine + 21 L-glutamate + 15 L-glutamine + 13 L-aspartate + 17 L-alanine + 9 L-asparagine + 16 L-arginine + 11 L-threonine + 4 L-cysteine + 6 L-methionine + 29 L-leucine + 28 L-valine + 15 L-isoleucine + 29 L-lysine + 15 L-proline + 3 L-histidine + 14 L-phenylalanine + 6 L-tyrosine  (cytoplasm)

13332. KLMA_40368_Post_translation_PSTA_sec_RAC_complex
   KLMA 40368 peptide -> KLMA 40368 translocate 1  (cytoplasm)

13333. KLMA_40368_Post_translation_PSTA_sec_Ssa1_Ydj1_Snl1_complex
   ATP + H2O + KLMA 40368 translocate 1 -> H+ + ADP + phosphate + KLMA 40368 translocate 2  (cytoplasm)

13334. KLMA_40368_Post_translation_PSTA_sec_SEC61SEC63C_complex
   KLMA 40368 translocate 2 -> KLMA 40368 translocate 3  (cytoplasm)

13335. KLMA_40378 folding into c
   KLMA 40378 peptide -> KLMA 40378 folding  (cytoplasm)

13336. KLMA_40378 Misfolding
   KLMA 40378 folding -> KLMA 40378 misfolding  (cytoplasm)

13337. KLMA_40378 Misfolding
   KLMA 40378 misfolding -> KLMA 40378 subunit  (cytoplasm)

13338. r_KLMA_40378_subunit_degradation
   651 ATP + 651 H2O + KLMA 40378 subunit -> 651 H+ + 651 ADP + 651 phosphate + 33 L-glycine + 35 L-serine + 32 L-glutamate + 18 L-glutamine + 39 L-aspartate + 33 L-alanine + 20 L-asparagine + 21 L-arginine + 27 L-threonine + 12 L-cysteine + 8 L-tryptophan + 7 L-methionine + 51 L-leucine + 29 L-valine + 27 L-isoleucine + 33 L-lysine + 22 L-proline + 15 L-histidine + 22 L-phenylalanine + 18 L-tyrosine  (cytoplasm)

13339. KLMA_40388 folding into c
   KLMA 40388 peptide -> KLMA 40388 folding  (cytoplasm)

13340. KLMA_40388 Misfolding
   KLMA 40388 folding -> KLMA 40388 misfolding  (cytoplasm)

13341. KLMA_40388 Misfolding
   KLMA 40388 misfolding -> KLMA 40388 subunit  (cytoplasm)

13342. r_KLMA_40388_subunit_degradation
   469 ATP + 469 H2O + KLMA 40388 subunit -> 469 H+ + 469 ADP + 469 phosphate + 29 L-glycine + 25 L-serine + 24 L-glutamate + 6 L-glutamine + 23 L-aspartate + 37 L-alanine + 17 L-asparagine + 11 L-arginine + 19 L-threonine + 3 L-cysteine + 3 L-tryptophan + 9 L-methionine + 25 L-leucine + 24 L-valine + 20 L-isoleucine + 28 L-lysine + 17 L-proline + 11 L-histidine + 17 L-phenylalanine + 14 L-tyrosine  (cytoplasm)

13343. KLMA_40391 signal peptide recognition
   KLMA 40391 peptide -> KLMA 40391 translocate 1  (cytoplasm)

13344. KLMA_40391 signal peptide recognition
   KLMA 40391 translocate 1 -> KLMA 40391 translocate 2  (cytoplasm)

13345. Biding of KLMA_40391-SRPC-SRC to the translocator SEC61C SRCPC and SRC dissociation
   2 H2O + 2 GTP + KLMA 40391 translocate 2 -> H+ + 2 phosphate + 2 GDP + KLMA 40391 translocate 3  (cytoplasm)

13346. Biding of KLMA_40391-SRPC-SRC to the translocator SEC61C alternative SRCPC and SRC dissociation
   2 H2O + 2 GTP + KLMA 40391 translocate 2 -> H+ + 2 phosphate + 2 GDP + KLMA 40391 translocate 3  (cytoplasm)

13347. KLMA_40417_Post_translation_PSTA_sec_RAC_complex
   KLMA 40417 peptide -> KLMA 40417 translocate 1  (cytoplasm)

13348. KLMA_40417_Post_translation_PSTA_sec_Ssa1_Ydj1_Snl1_complex
   ATP + H2O + KLMA 40417 translocate 1 -> H+ + ADP + phosphate + KLMA 40417 translocate 2  (cytoplasm)

13349. KLMA_40417_Post_translation_PSTA_sec_SEC61SEC63C_complex
   KLMA 40417 translocate 2 -> KLMA 40417 translocate 3  (cytoplasm)

13350. KLMA_40418 folding into c
   KLMA 40418 peptide -> KLMA 40418 folding  (cytoplasm)

13351. KLMA_40418 Misfolding
   KLMA 40418 folding -> KLMA 40418 misfolding  (cytoplasm)

13352. KLMA_40418 Misfolding
   KLMA 40418 misfolding -> KLMA 40418 subunit  (cytoplasm)

13353. r_KLMA_40418_subunit_degradation
   544 ATP + 544 H2O + KLMA 40418 subunit -> 544 H+ + 544 ADP + 544 phosphate + 34 L-glycine + 38 L-serine + 29 L-glutamate + 14 L-glutamine + 19 L-aspartate + 28 L-alanine + 17 L-asparagine + 11 L-arginine + 19 L-threonine + 9 L-cysteine + 3 L-tryptophan + 8 L-methionine + 50 L-leucine + 30 L-valine + 31 L-isoleucine + 27 L-lysine + 15 L-proline + 9 L-histidine + 19 L-phenylalanine + 10 L-tyrosine  (cytoplasm)

13354. KLMA_40419_Post_translation_PSTA_sec_RAC_complex
   KLMA 40419 peptide -> KLMA 40419 translocate 1  (cytoplasm)

13355. KLMA_40419_Post_translation_PSTA_sec_Ssa1_Ydj1_Snl1_complex
   ATP + H2O + KLMA 40419 translocate 1 -> H+ + ADP + phosphate + KLMA 40419 translocate 2  (cytoplasm)

13356. KLMA_40419_Post_translation_PSTA_sec_SEC61SEC63C_complex
   KLMA 40419 translocate 2 -> KLMA 40419 translocate 3  (cytoplasm)

13357. KLMA_40426 folding into c
   KLMA 40426 peptide -> KLMA 40426 folding  (cytoplasm)

13358. KLMA_40426 Misfolding
   KLMA 40426 folding -> KLMA 40426 misfolding  (cytoplasm)

13359. KLMA_40426 Misfolding
   KLMA 40426 misfolding -> KLMA 40426 subunit  (cytoplasm)

13360. r_KLMA_40426_subunit_degradation
   552 ATP + 552 H2O + KLMA 40426 subunit -> 552 H+ + 552 ADP + 552 phosphate + 16 L-glycine + 21 L-serine + 32 L-glutamate + 16 L-glutamine + 28 L-aspartate + 18 L-alanine + 26 L-asparagine + 20 L-arginine + 21 L-threonine + 6 L-cysteine + 10 L-tryptophan + 14 L-methionine + 29 L-leucine + 20 L-valine + 41 L-isoleucine + 49 L-lysine + 15 L-proline + 14 L-histidine + 12 L-phenylalanine + 18 L-tyrosine  (cytoplasm)

13361. KLMA_40436 signal peptide recognition
   KLMA 40436 peptide -> KLMA 40436 translocate 1  (cytoplasm)

13362. KLMA_40436 signal peptide recognition
   KLMA 40436 translocate 1 -> KLMA 40436 translocate 2  (cytoplasm)

13363. Biding of KLMA_40436-SRPC-SRC to the translocator SEC61C SRCPC and SRC dissociation
   2 H2O + 2 GTP + KLMA 40436 translocate 2 -> H+ + 2 phosphate + 2 GDP + KLMA 40436 translocate 3  (cytoplasm)

13364. Biding of KLMA_40436-SRPC-SRC to the translocator SEC61C alternative SRCPC and SRC dissociation
   2 H2O + 2 GTP + KLMA 40436 translocate 2 -> H+ + 2 phosphate + 2 GDP + KLMA 40436 translocate 3  (cytoplasm)

13365. KLMA_40445 signal peptide recognition
   KLMA 40445 peptide -> KLMA 40445 translocate 1  (cytoplasm)

13366. KLMA_40445 signal peptide recognition
   KLMA 40445 translocate 1 -> KLMA 40445 translocate 2  (cytoplasm)

13367. Biding of KLMA_40445-SRPC-SRC to the translocator SEC61C SRCPC and SRC dissociation
   2 H2O + 2 GTP + KLMA 40445 translocate 2 -> H+ + 2 phosphate + 2 GDP + KLMA 40445 translocate 3  (cytoplasm)

13368. Biding of KLMA_40445-SRPC-SRC to the translocator SEC61C alternative SRCPC and SRC dissociation
   2 H2O + 2 GTP + KLMA 40445 translocate 2 -> H+ + 2 phosphate + 2 GDP + KLMA 40445 translocate 3  (cytoplasm)

13369. KLMA_40459 signal peptide recognition
   KLMA 40459 peptide -> KLMA 40459 translocate 1  (cytoplasm)

13370. KLMA_40459 signal peptide recognition
   KLMA 40459 translocate 1 -> KLMA 40459 translocate 2  (cytoplasm)

13371. Biding of KLMA_40459-SRPC-SRC to the translocator SEC61C SRCPC and SRC dissociation
   2 H2O + 2 GTP + KLMA 40459 translocate 2 -> H+ + 2 phosphate + 2 GDP + KLMA 40459 translocate 3  (cytoplasm)

13372. Biding of KLMA_40459-SRPC-SRC to the translocator SEC61C alternative SRCPC and SRC dissociation
   2 H2O + 2 GTP + KLMA 40459 translocate 2 -> H+ + 2 phosphate + 2 GDP + KLMA 40459 translocate 3  (cytoplasm)

13373. KLMA_40467 signal peptide recognition
   KLMA 40467 peptide -> KLMA 40467 translocate 1  (cytoplasm)

13374. KLMA_40467 signal peptide recognition
   KLMA 40467 translocate 1 -> KLMA 40467 translocate 2  (cytoplasm)

13375. Biding of KLMA_40467-SRPC-SRC to the translocator SEC61C SRCPC and SRC dissociation
   2 H2O + 2 GTP + KLMA 40467 translocate 2 -> H+ + 2 phosphate + 2 GDP + KLMA 40467 translocate 3  (cytoplasm)

13376. Biding of KLMA_40467-SRPC-SRC to the translocator SEC61C alternative SRCPC and SRC dissociation
   2 H2O + 2 GTP + KLMA 40467 translocate 2 -> H+ + 2 phosphate + 2 GDP + KLMA 40467 translocate 3  (cytoplasm)

13377. KLMA_40468 signal peptide recognition
   KLMA 40468 peptide -> KLMA 40468 translocate 1  (cytoplasm)

13378. KLMA_40468 signal peptide recognition
   KLMA 40468 translocate 1 -> KLMA 40468 translocate 2  (cytoplasm)

13379. Biding of KLMA_40468-SRPC-SRC to the translocator SEC61C SRCPC and SRC dissociation
   2 H2O + 2 GTP + KLMA 40468 translocate 2 -> H+ + 2 phosphate + 2 GDP + KLMA 40468 translocate 3  (cytoplasm)

13380. Biding of KLMA_40468-SRPC-SRC to the translocator SEC61C alternative SRCPC and SRC dissociation
   2 H2O + 2 GTP + KLMA 40468 translocate 2 -> H+ + 2 phosphate + 2 GDP + KLMA 40468 translocate 3  (cytoplasm)

13381. KLMA_40471 signal peptide recognition
   KLMA 40471 peptide -> KLMA 40471 translocate 1  (cytoplasm)

13382. KLMA_40471 signal peptide recognition
   KLMA 40471 translocate 1 -> KLMA 40471 translocate 2  (cytoplasm)

13383. Biding of KLMA_40471-SRPC-SRC to the translocator SEC61C SRCPC and SRC dissociation
   2 H2O + 2 GTP + KLMA 40471 translocate 2 -> H+ + 2 phosphate + 2 GDP + KLMA 40471 translocate 3  (cytoplasm)

13384. Biding of KLMA_40471-SRPC-SRC to the translocator SEC61C alternative SRCPC and SRC dissociation
   2 H2O + 2 GTP + KLMA 40471 translocate 2 -> H+ + 2 phosphate + 2 GDP + KLMA 40471 translocate 3  (cytoplasm)

13385. KLMA_40472 folding into c
   KLMA 40472 peptide -> KLMA 40472 folding  (cytoplasm)

13386. KLMA_40472 Misfolding
   KLMA 40472 folding -> KLMA 40472 misfolding  (cytoplasm)

13387. KLMA_40472 Misfolding
   KLMA 40472 misfolding -> KLMA 40472 subunit  (cytoplasm)

13388. r_KLMA_40472_subunit_degradation
   1978 ATP + 1978 H2O + KLMA 40472 subunit -> 1978 H+ + 1978 ADP + 1978 phosphate + 92 L-glycine + 112 L-serine + 93 L-glutamate + 42 L-glutamine + 114 L-aspartate + 90 L-alanine + 76 L-asparagine + 81 L-arginine + 70 L-threonine + 21 L-cysteine + 27 L-tryptophan + 25 L-methionine + 146 L-leucine + 90 L-valine + 88 L-isoleucine + 89 L-lysine + 77 L-proline + 36 L-histidine + 72 L-phenylalanine + 82 L-tyrosine  (cytoplasm)

13389. KLMA_40486 signal peptide recognition
   KLMA 40486 peptide -> KLMA 40486 translocate 1  (cytoplasm)

13390. KLMA_40486 signal peptide recognition
   KLMA 40486 translocate 1 -> KLMA 40486 translocate 2  (cytoplasm)

13391. Biding of KLMA_40486-SRPC-SRC to the translocator SEC61C SRCPC and SRC dissociation
   2 H2O + 2 GTP + KLMA 40486 translocate 2 -> H+ + 2 phosphate + 2 GDP + KLMA 40486 translocate 3  (cytoplasm)

13392. Biding of KLMA_40486-SRPC-SRC to the translocator SEC61C alternative SRCPC and SRC dissociation
   2 H2O + 2 GTP + KLMA 40486 translocate 2 -> H+ + 2 phosphate + 2 GDP + KLMA 40486 translocate 3  (cytoplasm)

13393. KLMA_40487 folding into c
   KLMA 40487 peptide -> KLMA 40487 folding  (cytoplasm)

13394. KLMA_40487 Misfolding
   KLMA 40487 folding -> KLMA 40487 misfolding  (cytoplasm)

13395. KLMA_40487 Misfolding
   KLMA 40487 misfolding -> KLMA 40487 subunit  (cytoplasm)

13396. r_KLMA_40487_subunit_degradation
   444 ATP + 444 H2O + KLMA 40487 subunit -> 444 H+ + 444 ADP + 444 phosphate + 22 L-glycine + 21 L-serine + 33 L-glutamate + 6 L-glutamine + 16 L-aspartate + 14 L-alanine + 16 L-asparagine + 18 L-arginine + 16 L-threonine + 6 L-cysteine + 3 L-tryptophan + 9 L-methionine + 28 L-leucine + 30 L-valine + 26 L-isoleucine + 20 L-lysine + 16 L-proline + 10 L-histidine + 16 L-phenylalanine + 17 L-tyrosine  (cytoplasm)

13397. KLMA_40491 signal peptide recognition
   KLMA 40491 peptide -> KLMA 40491 translocate 1  (cytoplasm)

13398. KLMA_40491 signal peptide recognition
   KLMA 40491 translocate 1 -> KLMA 40491 translocate 2  (cytoplasm)

13399. Biding of KLMA_40491-SRPC-SRC to the translocator SEC61C SRCPC and SRC dissociation
   2 H2O + 2 GTP + KLMA 40491 translocate 2 -> H+ + 2 phosphate + 2 GDP + KLMA 40491 translocate 3  (cytoplasm)

13400. Biding of KLMA_40491-SRPC-SRC to the translocator SEC61C alternative SRCPC and SRC dissociation
   2 H2O + 2 GTP + KLMA 40491 translocate 2 -> H+ + 2 phosphate + 2 GDP + KLMA 40491 translocate 3  (cytoplasm)

13401. KLMA_40494 folding into c
   KLMA 40494 peptide -> KLMA 40494 folding  (cytoplasm)

13402. KLMA_40494 Misfolding
   KLMA 40494 folding -> KLMA 40494 misfolding  (cytoplasm)

13403. KLMA_40494 Misfolding
   KLMA 40494 misfolding -> KLMA 40494 subunit  (cytoplasm)

13404. r_KLMA_40494_subunit_degradation
   1856 ATP + 1856 H2O + KLMA 40494 subunit -> 1856 H+ + 1856 ADP + 1856 phosphate + 89 L-glycine + 119 L-serine + 104 L-glutamate + 46 L-glutamine + 95 L-aspartate + 106 L-alanine + 71 L-asparagine + 52 L-arginine + 71 L-threonine + 7 L-cysteine + 16 L-tryptophan + 16 L-methionine + 155 L-leucine + 104 L-valine + 72 L-isoleucine + 106 L-lysine + 63 L-proline + 24 L-histidine + 61 L-phenylalanine + 52 L-tyrosine  (cytoplasm)

13405. KLMA_40502 folding into c
   KLMA 40502 peptide -> KLMA 40502 folding  (cytoplasm)

13406. KLMA_40502 Misfolding
   KLMA 40502 folding -> KLMA 40502 misfolding  (cytoplasm)

13407. KLMA_40502 Misfolding
   KLMA 40502 misfolding -> KLMA 40502 subunit  (cytoplasm)

13408. r_KLMA_40502_subunit_degradation
   278 ATP + 278 H2O + KLMA 40502 subunit -> 278 H+ + 278 ADP + 278 phosphate + 12 L-glycine + 9 L-serine + 16 L-glutamate + 13 L-glutamine + 16 L-aspartate + 12 L-alanine + 10 L-asparagine + 10 L-arginine + 12 L-threonine + 2 L-cysteine + 3 L-tryptophan + 5 L-methionine + 21 L-leucine + 11 L-valine + 22 L-isoleucine + 16 L-lysine + 7 L-proline + 6 L-histidine + 6 L-phenylalanine + 6 L-tyrosine  (cytoplasm)

13409. KLMA_40509 signal peptide recognition
   KLMA 40509 peptide -> KLMA 40509 translocate 1  (cytoplasm)

13410. KLMA_40509 signal peptide recognition
   KLMA 40509 translocate 1 -> KLMA 40509 translocate 2  (cytoplasm)

13411. Biding of KLMA_40509-SRPC-SRC to the translocator SEC61C SRCPC and SRC dissociation
   2 H2O + 2 GTP + KLMA 40509 translocate 2 -> H+ + 2 phosphate + 2 GDP + KLMA 40509 translocate 3  (cytoplasm)

13412. Biding of KLMA_40509-SRPC-SRC to the translocator SEC61C alternative SRCPC and SRC dissociation
   2 H2O + 2 GTP + KLMA 40509 translocate 2 -> H+ + 2 phosphate + 2 GDP + KLMA 40509 translocate 3  (cytoplasm)

13413. KLMA_40510 folding into c
   KLMA 40510 peptide -> KLMA 40510 folding  (cytoplasm)

13414. KLMA_40510 Misfolding
   KLMA 40510 folding -> KLMA 40510 misfolding  (cytoplasm)

13415. KLMA_40510 Misfolding
   KLMA 40510 misfolding -> KLMA 40510 subunit  (cytoplasm)

13416. r_KLMA_40510_subunit_degradation
   899 ATP + 899 H2O + KLMA 40510 subunit -> 899 H+ + 899 ADP + 899 phosphate + 39 L-glycine + 55 L-serine + 63 L-glutamate + 28 L-glutamine + 41 L-aspartate + 43 L-alanine + 32 L-asparagine + 30 L-arginine + 37 L-threonine + 11 L-cysteine + 6 L-tryptophan + 12 L-methionine + 65 L-leucine + 47 L-valine + 39 L-isoleucine + 46 L-lysine + 25 L-proline + 17 L-histidine + 34 L-phenylalanine + 23 L-tyrosine  (cytoplasm)

13417. KLMA_40511 signal peptide recognition
   KLMA 40511 peptide -> KLMA 40511 translocate 1  (cytoplasm)

13418. KLMA_40511 signal peptide recognition
   KLMA 40511 translocate 1 -> KLMA 40511 translocate 2  (cytoplasm)

13419. Biding of KLMA_40511-SRPC-SRC to the translocator SEC61C SRCPC and SRC dissociation
   2 H2O + 2 GTP + KLMA 40511 translocate 2 -> H+ + 2 phosphate + 2 GDP + KLMA 40511 translocate 3  (cytoplasm)

13420. Biding of KLMA_40511-SRPC-SRC to the translocator SEC61C alternative SRCPC and SRC dissociation
   2 H2O + 2 GTP + KLMA 40511 translocate 2 -> H+ + 2 phosphate + 2 GDP + KLMA 40511 translocate 3  (cytoplasm)